model_spneumoniaeR6 (BioSystemsUM/biomeneco): Purine metabolism
Organism: an organism or community that the file does not name
45 reactions and 41 genes.

- dAMP + ATP ⇌ ADP + dADP in the inlasmic. ATP+dAMP<=>ADP+dADP (EC 2.7.4.11, 2.7.4.3), encoded by adk [spr0210].
- NH3 + ATP + CO2 → ADP + Carbamoyl phosphate in the inlasmic. ATP+NH3+CO2=>ADP+Carbamoylphosphate (EC 2.7.2.2), encoded by arcC [spr1958].
- GTP + Thioredoxin → H2O + dGTP + Thioredoxin disulfide in the inlasmic. GTP+Thioredoxin=>dGTP+Thioredoxindisulfide+H2O (EC 1.17.4.2), encoded by nrdD [spr0183].
- H2O + dGTP → dGMP + Diphosphate in the inlasmic. dGTP+H2O=>dGMP+Diphosphate (EC 3.6.1.19), encoded by spr1695.
- dGMP + ATP ⇌ dGDP + ADP in the inlasmic. ATP+dGMP<=>ADP+dGDP (EC 2.7.4.12, 2.7.4.8), encoded by gmk [spr1583].
- ATP + Thioredoxin → H2O + dATP + Thioredoxin disulfide in the inlasmic. ATP+Thioredoxin=>dATP+Thioredoxindisulfide+H2O (EC 1.17.4.2), encoded by nrdD [spr0183].
- Thioredoxin + ADP → H2O + Thioredoxin disulfide + dADP in the inlasmic. Thioredoxin+ADP=>dADP+Thioredoxindisulfide+H2O (EC 1.17.4.1), encoded by nrdE [spr1065] and nrdF [spr1066].
- Thioredoxin + GDP → H2O + dGDP + Thioredoxin disulfide in the inlasmic. GDP+Thioredoxin=>dGDP+Thioredoxindisulfide+H2O (EC 1.17.4.1), encoded by nrdE [spr1065] and nrdF [spr1066].
- ATP + D-Ribose 5-phosphate → 5-Phospho-alpha-D-ribose 1-diphosphate + AMP in the inlasmic. ATP+D-Ribose5-phosphate=>AMP+5-Phospho-alpha-D-ribose1-diphosphate (EC 2.7.6.1), encoded by prsA [spr0028] or prs [spr1002].
- 5-Phospho-alpha-D-ribose 1-diphosphate + Guanine → GMP + Diphosphate in the inlasmic. Guanine+5-Phospho-alpha-D-ribose1-diphosphate=>GMP+Diphosphate (EC 2.4.2.8), encoded by hgt [spr0011].
- H+ + GMP + NADPH → NADP+ + NH3 + IMP in the inlasmic. GMP+NADPH+H+=>IMP+NH3+NADP+ (EC 1.7.1.7), encoded by guaC [spr1128].
- L-Aspartate + GTP + IMP → N6-(1,2-Dicarboxyethyl)-AMP + Orthophosphate + GDP in the inlasmic. GTP+IMP+L-Aspartate=>GDP+Orthophosphate+N6-(1,2-Dicarboxyethyl)-AMP (EC 6.3.4.4), encoded by purA [spr0021].
- N6-(1,2-Dicarboxyethyl)-AMP → AMP + Fumarate in the inlasmic. N6-(1,2-Dicarboxyethyl)-AMP=>Fumarate+AMP (EC 4.3.2.2), encoded by purB [spr0056].
- H2O + IMP → Orthophosphate + Inosine in the inlasmic. IMP+H2O=>Inosine+Orthophosphate (EC 3.1.3.5), encoded by spr1057.
- Orthophosphate + Inosine ⇌ alpha-D-Ribose 1-phosphate + Hypoxanthine in the inlasmic. Inosine+Orthophosphate<=>Hypoxanthine+alpha-D-Ribose1-phosphate (EC 2.4.2.1, 2.4.2.15), encoded by pnp [spr0734] or deoD [spr0738].
- Diphosphate + IMP ⇌ 5-Phospho-alpha-D-ribose 1-diphosphate + Hypoxanthine in the inlasmic. IMP+Diphosphate<=>Hypoxanthine+5-Phospho-alpha-D-ribose1-diphosphate (EC 2.4.2.8), encoded by hgt [spr0011].
- H2O + 5-Phospho-alpha-D-ribose 1-diphosphate + L-Glutamine → 5-Phosphoribosylamine + L-Glutamate + Diphosphate in the inlasmic. L-Glutamine+5-Phospho-alpha-D-ribose1-diphosphate+H2O=>5-Phosphoribosylamine+Diphosphate+L-Glutamate (EC 2.4.2.14), encoded by purF [spr0047].
- 5-Phosphoribosylamine + ATP + Glycine → 5'-Phosphoribosylglycinamide + Orthophosphate + ADP in the inlasmic. ATP+5-Phosphoribosylamine+Glycine=>ADP+Orthophosphate+5'-Phosphoribosylglycinamide (EC 6.3.4.13), encoded by purD [spr0052].
- 5'-Phosphoribosylglycinamide + 10-Formyltetrahydrofolate → Tetrahydrofolate + 5'-Phosphoribosyl-N-formylglycinamide in the inlasmic. 10-Formyltetrahydrofolate+5'-Phosphoribosylglycinamide=>Tetrahydrofolate+5'-Phosphoribosyl-N-formylglycinamide (EC 2.1.2.2), encoded by purN [spr0049].
- H2O + 5'-Phosphoribosyl-N-formylglycinamide + ATP + L-Glutamine → 2-(Formamido)-N1-(5'-phosphoribosyl)acetamidine + Orthophosphate + ADP + L-Glutamate in the inlasmic. ATP+5'-Phosphoribosyl-N-formylglycinamide+L-Glutamine+H2O=>ADP+Orthophosphate+2-(Formamido)-N1-(5'-phosphoribosyl)acetamidine+L-Glutamate (EC 6.3.5.3), encoded by purL [spr0046].
- 2-(Formamido)-N1-(5'-phosphoribosyl)acetamidine + ATP → Aminoimidazole ribotide + Orthophosphate + ADP in the inlasmic. ATP+2-(Formamido)-N1-(5'-phosphoribosyl)acetamidine=>ADP+Orthophosphate+Aminoimidazoleribotide (EC 6.3.3.1), encoded by purM [spr0048].
- H+ + Aminoimidazole ribotide + ATP + HCO3- → 5-Carboxyamino-1-(5-phospho-D-ribosyl)imidazole + Orthophosphate + ADP in the inlasmic. ATP+Aminoimidazoleribotide+HCO3-+H+=>ADP+Orthophosphate+5-Carboxyamino-1-(5-phospho-D-ribosyl)imidazole (EC 6.3.4.18), no gene assigned.
- 5-Carboxyamino-1-(5-phospho-D-ribosyl)imidazole → 1-(5-Phospho-D-ribosyl)-5-amino-4-imidazolecarboxylate in the inlasmic. 5-Carboxyamino-1-(5-phospho-D-ribosyl)imidazole=>1-(5-Phospho-D-ribosyl)-5-amino-4-imidazolecarboxylate (EC 5.4.99.18), encoded by purE [spr0053].
- L-Aspartate + 1-(5-Phospho-D-ribosyl)-5-amino-4-imidazolecarboxylate + ATP ⇌ Orthophosphate + ADP + 1-(5'-Phosphoribosyl)-5-amino-4-(N-succinocarboxamide)-imidazole in the inlasmic. ATP+1-(5-Phospho-D-ribosyl)-5-amino-4-imidazolecarboxylate+L-Aspartate<=>ADP+Orthophosphate+1-(5'-Phosphoribosyl)-5-amino-4-(N-succinocarboxamide)-imidazole (EC 6.3.2.6), encoded by purC [spr0045].
- 5-Phospho-alpha-D-ribose 1-diphosphate + Adenine → AMP + Diphosphate in the inlasmic. Adenine+5-Phospho-alpha-D-ribose1-diphosphate=>AMP+Diphosphate (EC 2.4.2.7), encoded by apt [spr1435].
- alpha-D-Ribose 1-phosphate + Adenine ⇌ Adenosine + Orthophosphate in the inlasmic. Adenine+alpha-D-Ribose1-phosphate<=>Adenosine+Orthophosphate (EC 2.4.2.1), encoded by deoD [spr0738] or pnp [spr0734].
- Xanthosine + Orthophosphate ⇌ alpha-D-Ribose 1-phosphate + Xanthine in the inlasmic. Xanthosine+Orthophosphate<=>Xanthine+alpha-D-Ribose1-phosphate (EC 2.4.2.1), encoded by deoD [spr0738] or pnp [spr0734].
- alpha-D-Ribose 1-phosphate + Guanine ⇌ Orthophosphate + Guanosine in the inlasmic. Guanine+alpha-D-Ribose1-phosphate<=>Guanosine+Orthophosphate (EC 2.4.2.1, 2.4.2.15), encoded by deoD [spr0738] or pnp [spr0734].
- D-Ribose 5-phosphate ⇌ alpha-D-Ribose 1-phosphate in the inlasmic. D-Ribose5-phosphate<=>alpha-D-Ribose1-phosphate (EC 5.4.2.2, 5.4.2.7), encoded by pgm [spr1351] or deoB [spr0732].
- H2O + NAD+ + IMP → NADH + H+ + Xanthosine 5'-phosphate in the inlasmic. IMP+NAD++H2O=>Xanthosine5'-phosphate+NADH+H+ (EC 1.1.1.205), encoded by imdH [spr2033].
- NH3 + ATP + Xanthosine 5'-phosphate → AMP + GMP + Diphosphate in the inlasmic. ATP+Xanthosine5'-phosphate+NH3=>AMP+Diphosphate+GMP (EC 6.3.4.1, 6.3.5.2), encoded by guaA [spr1300].
- ATP + GMP ⇌ ADP + GDP in the inlasmic. ATP+GMP<=>ADP+GDP (EC 2.7.4.8), encoded by gmk [spr1583].
- H2O + GMP → Orthophosphate + Guanosine in the inlasmic. GMP+H2O=>Guanosine+Orthophosphate (EC 3.1.3.5), encoded by spr1057.
- H2O + ATP + L-Glutamine + Xanthosine 5'-phosphate → AMP + GMP + L-Glutamate + Diphosphate in the inlasmic. ATP+Xanthosine5'-phosphate+L-Glutamine+H2O=>AMP+Diphosphate+GMP+L-Glutamate (EC 6.3.5.2), encoded by guaA [spr1300].
- Diphosphate + Xanthosine 5'-phosphate → 5-Phospho-alpha-D-ribose 1-diphosphate + Xanthine in the inlasmic. Xanthosine5'-phosphate+Diphosphate=>Xanthine+5-Phospho-alpha-D-ribose1-diphosphate (EC 2.4.2.22, 2.4.2.8), encoded by hgt [spr0011] or xpt [spr1662].
- H2O + Xanthosine 5'-phosphate → Xanthosine + Orthophosphate in the inlasmic. Xanthosine5'-phosphate+H2O=>Xanthosine+Orthophosphate (EC 3.1.3.5), encoded by spr1057.
- Phosphoenolpyruvate + GDP → Pyruvate + GTP in the inlasmic. GDP+Phosphoenolpyruvate=>GTP+Pyruvate (EC 2.7.1.40), encoded by pykF [spr0797].
- Phosphoenolpyruvate + ADP → Pyruvate + ATP in the inlasmic. ADP+Phosphoenolpyruvate=>ATP+Pyruvate (EC 2.7.1.40), encoded by pykF [spr0797].
- ATP + GDP ⇌ GTP + ADP in the inlasmic. ATP+GDP<=>ADP+GTP (EC 2.7.4.6), encoded by ndk [spr1775].
- AMP + ATP → 2 ADP in the inlasmic. ATP+AMP=>2ADP (EC 2.7.4.3), encoded by adk [spr0210].
- 10-Formyltetrahydrofolate + 1-(5'-Phosphoribosyl)-5-amino-4-imidazolecarboxamide → Tetrahydrofolate + 1-(5'-Phosphoribosyl)-5-formamido-4-imidazolecarboxamide in the inlasmic. 10-Formyltetrahydrofolate+1-(5'-Phosphoribosyl)-5-amino-4-imidazolecarboxamide=>Tetrahydrofolate+1-(5'-Phosphoribosyl)-5-formamido-4-imidazolecarboxamide (EC 2.1.2.3), encoded by purH [spr0051].
- 1-(5'-Phosphoribosyl)-5-formamido-4-imidazolecarboxamide → H2O + IMP in the inlasmic. 1-(5'-Phosphoribosyl)-5-formamido-4-imidazolecarboxamide=>IMP+H2O (EC 2.1.2.3, 3.5.4.10), encoded by purH [spr0051].
- H2O + AMP → Adenosine + Orthophosphate in the inlasmic. AMP+H2O=>Adenosine+Orthophosphate (EC 3.1.3.5), encoded by spr1057.
- H2O + GTP → GMP + Diphosphate in the inlasmic. GTP+H2O=>GMP+Diphosphate (EC 3.6.1.19, 3.6.1.8), encoded by spr1695.
- H2O + ATP → Orthophosphate + ADP in the inlasmic. ATP+H2O=>ADP+Orthophosphate (EC 3.6.1.15, 3.6.1.3, 3.6.1.5, 3.6.1.8, 3.6.3.14, 3.6.4.1), encoded by atpC [spr1359] or atpD [spr1360] or trkH [spr0426] or atpB [spr1365] or atpH [spr1363] or atpF [spr1364] or atpE [spr1366] or atpA [spr1362] or atpG [spr1361].

Genes: deoD, pnp, purM, adk, arcC, gmk, nrdD, guaA, nrdE, nrdF, purD, purL, purE, purA, prsA, prs, hgt, xpt, guaC, pykF, purF, ndk, purH, purN, pgm, deoB, spr1057, apt, spr1695, atpC, atpD, trkH, atpB, atpH, atpF, atpE, atpA, atpG, purC, purB, imdH